One subsystem of reduced_model_S38 (LewisLabUCSD/iCHO3K), a genome-scale metabolic model of an organism or community that the file does not name: 14 reactions and 18 genes.

1. GapFill-R07034
   2 reduced glutathione + 5-hydroperoxy-6-trans-8,11,14-cis-eicosatetraenoate <-> h2o + oxidized glutathione + 5(s)-hete  (cytosol)
   Genes: Gpx2 or Gpx7 or Gpx3 or Gpx6 or Gpx5 or Gpx1 or Gpx8

2. RE3475
   o2 + 2 5(s)-hete -> 2 5,15-dihete  (cytosol)
   Genes: Alox15

3. RE3476
   nicotinamide adenine dinucleotide phosphate + 5(s)-hete <-> proton + nicotinamide adenine dinucleotide phosphate - reduced + 5-oxo-(6e,8z,11z,14z)-eicosatetraenoic acid  (cytosol)
   Genes: Chcr2 or LOC100752270 or Chcr1

4. Carbonyl Reductase (NADPH)
   nicotinamide adenine dinucleotide phosphate + 5,12-dihydroxy-6,8,10,14-eicosatetraenoic acid <-> proton + nicotinamide adenine dinucleotide phosphate - reduced + 5-oxo-(6e,8z,11z,14z)-eicosatetraenoic acid  (cytosol)
   Genes: LOC100771290 or Cbr3

5. RE3526
   o2 + 2 5-oxo-(6e,8z,11z,14z)-eicosatetraenoic acid -> 2 5-oxo-12(s)-hydroxy-eicosa-6e,8z,10e,14z-tetraenoate  (cytosol)
   Genes: Alox12

6. RE3470
   nicotinamide adenine dinucleotide phosphate + 5,12-dihydroxy-6,8,10,14-eicosatetraenoic acid <-> proton + nicotinamide adenine dinucleotide phosphate - reduced + 5-oxo-12(s)-hydroxy-eicosa-6e,8z,10e,14z-tetraenoate  (cytosol)
   Genes: Chcr2 or LOC100752270 or Chcr1

7. Arachidonate:Oxygen 12-Oxidoreductase
   o2 + arachidonic acid -> 12(S)-HPETE  (endoplasmic reticulum)
   Genes: Alox12

8. Glutathione Peroxidase
   12(S)-HPETE <-> (5z,9e,14z)-(8xi,11r,12s)-11,12-epoxy-8-hydroxyicosa-5,9,14-trienoate  (endoplasmic reticulum)
   Genes: Gpx7 or Prdx6 or Gpx8 or Gpx4 or Gpx2 or Gpx6 or Gpx3 or Gpx5 or Gpx1

9. Arachidonate:Oxygen 12-Oxidoreductase
   o2 + arachidonic acid -> 12(S)-HPETE  (peroxisome)
   Genes: Alox12

10. Glutathione Peroxidase
   12(S)-HPETE <-> (5z,9e,14z)-(8xi,11r,12s)-11,12-epoxy-8-hydroxyicosa-5,9,14-trienoate  (peroxisome)
   Genes: Gpx7 or Prdx6 or Gpx8 or Gpx4 or Gpx2 or Gpx6 or Gpx3 or Gpx5 or Gpx1

11. Arachidonate 5-Lipoxygenase
   o2 + 2 proton + 12-hydroxyeicosatetraenoate -> h2o + leukotriene b4(1-)  (endoplasmic reticulum)
   Genes: Alox5

12. RE3520
   12(S)-HPETE <-> (5z,9e,14z)-(8xi,11r,12s)-11,12-epoxy-8-hydroxyicosa-5,9,14-trienoate  (cytosol)
   Genes: Gpx4

13. RE3520
   12(S)-HPETE <-> (5z,9e,14z)-(8xi,11r,12s)-11,12-epoxy-8-hydroxyicosa-5,9,14-trienoate  (extracellular space)
   Genes: Gpx5 or Gpx6 or Gpx7 or Gpx3

14. Formation of 15-Keto-Prostaglandin F2A
   nicotinamide adenine dinucleotide + prostaglandin f2alpha <-> proton + nicotinamide adenine dinucleotide - reduced + 15-keto-prostaglandin f2a  (cytosol)
   Genes: Hpgd

Genes: Gpx2, Gpx7, Gpx3, Gpx6, Gpx5, Gpx1, Gpx8, LOC100771290, Cbr3, Alox12, Prdx6, Gpx4, Alox5, Chcr2, LOC100752270, Chcr1, Alox15, Hpgd

Subsystem: ARACHIDONIC ACID METABOLISM